Phosphatidylcholine Biosynthesis PC(20:3(5Z,8Z,11Z)/22:0) (SMP0087078, PW088097)

Organism: Rattus norvegicus
Category: Metabolite Pathway / Metabolic

Description
Phosphatidylcholines (PC) are a class of phospholipids that incorporate a phosphocholine headgroup into a diacylglycerol backbone. They are the most abundant phospholipid in eukaryotic cell membranes and has both structural and signalling roles. In eukaryotes, there exist two phosphatidylcholine biosynthesis pathways: the Kennedy pathway and the methylation pathway. The Kennedy pathway begins with the direct phosphorylation of free choline into phosphocholine followed by conversion into CDP-choline and subsequently phosphatidylcholine. It is the major synthesis route in animals. The methylation pathway involves the 3 successive methylations of phosphatidylethanolamine to form phosphatidylcholine. The first reaction of the Kennedy pathway involves the cytosol-localized enzyme choline/ethanolamine kinase catalyzing the conversion of choline into phosphocholine. Second, choline-phosphate cytidylyltransferase, localized to the endoplasmic reticulum membrane, catalyzes the conversion of phosphocholine to CDP-choline. Last, choline/ethanolaminephosphotransferase catalyzes phosphatidylcholine biosynthesis from CDP-choline. It requires either magnesium or manganese ions as cofactors. A parallel Kennedy pathway forms phosphatidylethanolamine from ethanolamine - the only difference being a different enzyme, ethanolamine-phosphate cytidylyltransferase, catalyzing the second step. Phosphatidylethanolamine is also synthesized from phosphatidylserine in the mitochondrial membrane by phosphatidylserine decarboxylase. Phosphatidylethanolamine funnels into the methylation pathway in which phosphatidylethanolamine N-methyltransferase (PEMT) then catalyzes three sequential N-methylation steps to convert phosphatidylethanolamine to phosphatidylcholine. PEMT uses S-adenosyl-L-methionine as a methyl donor.

Reactions and transport
1. PS(20:3(5Z,8Z,11Z)/22:0) => Carbon dioxide + PE(20:3(5Z,8Z,11Z)/22:0); catalyst: Phosphatidylserine decarboxylase proenzyme, mitochondrial (Pisd)
2. Transport: PE(20:3(5Z,8Z,11Z)/22:0) [Endoplasmic Reticulum Membrane] => PE(20:3(5Z,8Z,11Z)/22:0) [Mitochondrial membrane]
3. Transport: PE(20:3(5Z,8Z,11Z)/22:0) [Mitochondrial Inner Membrane] => PE(20:3(5Z,8Z,11Z)/22:0) [Mitochondrial membrane]
4. PE(20:3(5Z,8Z,11Z)/22:0) + S-Adenosylmethionine => S-Adenosylhomocysteine + PE-NMe(20:3(5Z,8Z,11Z)/22:0); catalyst: Phosphatidylethanolamine N-methyltransferase (Pemt)
5. PE-NMe(20:3(5Z,8Z,11Z)/22:0) + S-Adenosylmethionine => S-Adenosylhomocysteine + PE-NMe2(20:3(5Z,8Z,11Z)/22:0); catalyst: Phosphatidylethanolamine N-methyltransferase (Pemt); EC 2.1.1.71
6. PE-NMe2(20:3(5Z,8Z,11Z)/22:0) + S-Adenosylmethionine => S-Adenosylhomocysteine + PC(20:3(5Z,8Z,11Z)/22:0); catalyst: Phosphatidylethanolamine N-methyltransferase (Pemt); EC 2.1.1.71
7. Transport: PC(20:3(5Z,8Z,11Z)/22:0) [Endoplasmic Reticulum Membrane] => PC(20:3(5Z,8Z,11Z)/22:0) [Mitochondrial membrane]
8. Ethanolamine + Adenosine triphosphate => Adenosine diphosphate + Hydrogen Ion + O-Phosphoethanolamine; catalyst: Choline/ethanolamine kinase (Chka); EC 2.7.1.82
9. Cytidine triphosphate + O-Phosphoethanolamine => CDP-Ethanolamine + Pyrophosphate; catalyst: Ethanolamine-phosphate cytidylyltransferase (Pcyt2); EC 2.7.7.14
10. CDP-Ethanolamine + DG(20:3(5Z,8Z,11Z)/22:0/0:0) => Cytidine monophosphate + PE(20:3(5Z,8Z,11Z)/22:0); catalyst: Cholinephosphotransferase 1 (Chpt1)
11. Choline + Adenosine triphosphate => Adenosine diphosphate + Phosphorylcholine; catalyst: Choline/ethanolamine kinase (Chka)
12. Cytidine triphosphate + Phosphorylcholine => CDP-Choline + Pyrophosphate; catalyst: Choline-phosphate cytidylyltransferase (Pcyt1a); EC 2.7.7.15
13. CDP-Choline + DG(20:3(5Z,8Z,11Z)/22:0/0:0) => Cytidine monophosphate + Hydrogen Ion + PC(20:3(5Z,8Z,11Z)/22:0); catalyst: Cholinephosphotransferase 1 (Chpt1)

Proteins
Phosphatidylethanolamine N-methyltransferase (Pemt, Q08388); Phosphatidylserine decarboxylase proenzyme, mitochondrial (Pisd, D3ZAW2); Choline-phosphate cytidylyltransferase A (Pcyt1a, P19836); Ethanolamine-phosphate cytidylyltransferase (Pcyt2, O88637); Choline kinase alpha (Chka, Q01134); Cholinephosphotransferase 1 (Chpt1, Q66H21)

Metabolites
Adenosine diphosphate; Adenosine triphosphate; CDP-Choline; CDP-Ethanolamine; Carbon dioxide; Choline; Cytidine monophosphate; Cytidine triphosphate; DG(20:3(5Z,8Z,11Z)/22:0/0:0); Ethanolamine; Hydrogen Ion; O-Phosphoethanolamine; PC(20:3(5Z,8Z,11Z)/22:0); PE(20:3(5Z,8Z,11Z)/22:0); PE-NMe(20:3(5Z,8Z,11Z)/22:0); PE-NMe2(20:3(5Z,8Z,11Z)/22:0); PS(20:3(5Z,8Z,11Z)/22:0); Phosphorylcholine; Pyrophosphate; S-Adenosylhomocysteine; S-Adenosylmethionine

References
PMID 10493918, PMID 15489334, PMID 22673903, PMID 2166941, PMID 8381041